A KEGG organism pathway
Organism: Delftia sp. UGAL515B_04 (Prokaryotes > Bacteria > Betaproteobacteria > Delftia)
Projected from a reference pathway through KEGG orthologs, so not all of it need apply to this organism.
Only part of this genome's gene assignments is listed here.

Reactions
L-Glutamate => L-Glutamyl 5-phosphate. ATP + L-Glutamate <=> ADP + L-Glutamyl 5-phosphate (R00239, EC 2.7.2.11). Catalysed by glutamate 5-kinase: proB (OK021_11875).

Name of this pathway: Carbapenem biosynthesis - Delftia sp. UGAL515B_04
KEGG pathway delu00332
Class: Metabolism > Biosynthesis of other secondary metabolites
